D-Alanine metabolism in Candidatus Endolissoclinum patella L2
Subsystem of Path2Models BMID000000142185, a genome-scale metabolic model of Candidatus Endolissoclinum patella L2. It holds 2 reactions and 2 genes.
The model assigns no subsystems; reactions are grouped by the KEGG pathway of their KEGG reaction, so a group may be only a fragment of its pathway. Arrows are two-way because the pipeline did not curate directions.

reaction | equation | compartment | EC | gene rule | PMID
D-alanine:D-alanine ligase (ADP-forming) | H(+) + D-alanyl-D-alanine + ADP + phosphate <=> 2 D-alanine zwitterion + ATP | intracellular | 6.3.2.4 | A1OE_1201 | -
D-Alanine:2-oxoglutarate aminotransferase | pyruvate + D-glutamate <=> D-alanine zwitterion + 2-oxoglutarate | intracellular | 2.6.1.21 | A1OE_718 | -